Reactions with no subsystem in Alcaligenes faecalis (part 1 of 2)
Subsystem of KBase model GCF_000967305.2, a genome-scale metabolic model of Alcaligenes faecalis. It holds 229 reactions and 218 genes.

1. palmitoyl-lipoteichoic acid synthesis (n=24), linked, glucose substituted, EC 2.4.1.52
   24 UDP-glucose + Palmitoyllipoteichoic acid (n=24), linked, unsubstituted <=> 24 UDP + Palmitoyllipoteichoic acid (n=24), linked, glucose substituted  (cytosol)
   Genes: UZ73_RS18170

2. FACOAL160(ISO), EC 6.2.1.3
   ATP + CoA + fa6 => PPi + AMP + fa6coa  (cytosol)
   Genes: UZ73_RS05525 and UZ73_RS11085 and UZ73_RS10530 and UZ73_RS09690 and UZ73_RS01325 and UZ73_RS10350 and UZ73_RS09570 and UZ73_RS06630

3. isohexadecanoyl-1-acylglycerol-3-phosphate O-acyltransferase, EC 2.3.1.51
   fa6coa + 1-isohexadecanoyl-sn-glycerol 3-phosphate => CoA + H+ + 1,2-diisohexadecanoyl-sn-glycerol 3-phosphate  (cytosol)
   Genes: UZ73_RS13705

4. isohexadecanoyl-phosphatidate cytidylyltransferase, EC 2.7.7.41
   CTP + 1,2-diisohexadecanoyl-sn-glycerol 3-phosphate <=> PPi + H+ + CDP-1,2-diisohexadecanoylglycerol  (cytosol)
   Genes: UZ73_RS00420

5. isohexadecanoyl-CDPdiacylglycerol-serine O-phosphatidyltransferase, EC 2.7.8.8
   L-Serine + CDP-1,2-diisohexadecanoylglycerol => CMP + 2 H+ + Diisohexadecanoylphosphatidylserine  (cytosol)
   Genes: pssA [UZ73_RS03685]

6. isohexadecanoyl-phosphatidylserine decarboxylase, EC 4.1.1.65
   2 H+ + Diisohexadecanoylphosphatidylserine <=> CO2 + Diisohexadecanoylphosphatidylethanolamine  (cytosol)
   Genes: asd [UZ73_RS10905]

7. isohexadecanoyl-CDPdiacylglycerol:sn-glycerol-3-phosphate 3-phosphatidyltransferase, EC 2.7.8.5
   Glycerol-3-phosphate + CDP-1,2-diisohexadecanoylglycerol <=> CMP + Diisohexadecanoylphosphatidylglycerophosphate  (cytosol)
   Genes: pgsA [UZ73_RS02205]

8. isohexadecanoyl-Phosphatidylglycerophosphate phosphohydrolase, EC 3.1.3.27
   H2O + Diisohexadecanoylphosphatidylglycerophosphate => Phosphate + H+ + Diisohexadecanoylphosphatidylglycerol  (cytosol)
   Genes: UZ73_RS14865

9. isohexadecanoyl-cardiolipin synthase
   2 Diisohexadecanoylphosphatidylglycerol <=> Glycerol + Isohexadecanoylcardiolipin (B. subtilis)  (cytosol)
   Genes: UZ73_RS06015 and clsB [UZ73_RS11665] and UZ73_RS14655

10. stearoyl-cardiolipin synthase
   2 Phosphatidylglycerol dioctadecanoyl <=> Glycerol + Stearoylcardiolipin (B. subtilis)  (cytosol)
   Genes: UZ73_RS06015 and clsB [UZ73_RS11665] and UZ73_RS14655

11. isoheptadecanoyl-cardiolipin synthase
   2 Diisoheptadecanoylphosphatidylglycerol <=> Glycerol + Isoheptadecanoylcardiolipin (B. subtilis)  (cytosol)
   Genes: UZ73_RS06015 and clsB [UZ73_RS11665] and UZ73_RS14655

12. anteisoheptadecanoyl-cardiolipin synthase
   2 Dianteisoheptadecanoylphosphatidylglycerol <=> Glycerol + Anteisoheptadecanoylcardiolipin (B. subtilis)  (cytosol)
   Genes: UZ73_RS06015 and clsB [UZ73_RS11665] and UZ73_RS14655

13. myristoyl-cardiolipin synthase
   2 Phosphatidylglycerol ditetradecanoyl <=> Glycerol + Myristoylcardiolipin (B. subtilis)  (cytosol)
   Genes: UZ73_RS06015 and clsB [UZ73_RS11665] and UZ73_RS14655

14. isopentadecanoyl-cardiolipin synthase
   2 Diisopentadecanoylphosphatidylglycerol <=> Glycerol + Isopentadecanoylcardiolipin (B. subtilis)  (cytosol)
   Genes: UZ73_RS06015 and clsB [UZ73_RS11665] and UZ73_RS14655

15. palmitoyl-cardiolipin synthase
   2 Phosphatidylglycerol dihexadecanoyl <=> Glycerol + Palmitoylcardiolipin (B. subtilis)  (cytosol)
   Genes: UZ73_RS06015 and clsB [UZ73_RS11665] and UZ73_RS14655

16. isotetradecanoyl-cardiolipin synthase
   2 Diisotetradecanoylphosphatidylglycerol <=> Glycerol + Isotetradecanoylcardiolipin (B. subtilis)  (cytosol)
   Genes: UZ73_RS06015 and clsB [UZ73_RS11665] and UZ73_RS14655

17. anteisopentadecanoyl-cardiolipin synthase
   2 Dianteisopentadecanoylphosphatidylglycerol <=> Glycerol + Anteisopentadecanoylcardiolipin (B. subtilis)  (cytosol)
   Genes: UZ73_RS06015 and clsB [UZ73_RS11665] and UZ73_RS14655

18. GramNegativeBiomass auto biomass
   35.5403 H2O + 40.1102 ATP + 0.00309647 NAD + 0.00309647 NADP + 0.00309647 CoA + 0.00309647 FAD + 0.00309647 Pyridoxal phosphate + 0.00309647 S-Adenosyl-L-methionine + 0.219088 L-Glutamate + 0.00309647 Heme + 0.00309647 Mn2+ + 0.50987 Glycine + 0.00309647 Zn2+ + 0.427934 L-Alanine + 0.135407 GTP + 0.285438 L-Lysine + 0.200831 L-Aspartate + 0.00309647 GSH + 0.00309647 Sulfate + 0.246697 L-Arginine + 0.0841036 CTP + 0.219088 L-Glutamine + 0.179456 L-Serine + 0.00309647 TPP + 0.00309647 Cu2+ + 0.127801 L-Methionine + 0.0908319 UTP + 0.00309647 Ca2+ + 0.0472019 L-Tryptophan + 0.154519 L-Phenylalanine + 0.120677 L-Tyrosine + 0.0761465 L-Cysteine + 0.00309647 Tetrahydrofolate + 0.00309647 Cl- + 0.375389 L-Leucine + 0.0138409 dATP + 0.00309647 Putrescine + 0.0792636 L-Histidine + 0.184355 L-Proline + 0.200831 L-Asparagine + 0.00309647 Co2+ + 0.352233 L-Valine + 0.211073 L-Threonine + 0.00309647 Calomide + 0.00309647 10-Formyltetrahydrofolate + 0.00309647 K+ + 0.00309647 Riboflavin + 0.0181982 dGTP + 0.00309647 Mg + 0.00309647 Spermidine + 0.241799 L-Isoleucine + 0.00309647 5-Methyltetrahydrofolate + 0.0181982 dCTP + 0.0138409 TTP + 0.00309647 Siroheme + 0.0250106 Bactoprenyl diphosphate + 0.00309647 Fe2+ + 0.00309647 fe3 + 0.00309647 ACP + 0.00309647 2-Demethylmenaquinone 8 + 0.0250106 core oligosaccharide lipid A + 0.00309647 Menaquinone 8 + 0.010648 phosphatidylethanolamine dioctadecanoyl + 0.010648 Phosphatidylglycerol dioctadecanoyl + 0.00309647 Ubiquinone-8 + 0.0250106 Peptidoglycan polymer (n subunits) + 0.010648 Diisoheptadecanoylphosphatidylethanolamine + 0.010648 Dianteisoheptadecanoylphosphatidylethanolamine + 0.010648 Diisoheptadecanoylphosphatidylglycerol + 0.010648 Dianteisoheptadecanoylphosphatidylglycerol + 0.010648 Stearoylcardiolipin (B. subtilis) + 0.010648 Isoheptadecanoylcardiolipin (B. subtilis) + 0.010648 Anteisoheptadecanoylcardiolipin (B. subtilis) + Protein biosynthesis + DNA replication + RNA transcription => 40 ADP + 39.9969 Phosphate + 0.484596 PPi + 40 H+ + 0.00309647 Dimethylbenzimidazole + 0.00309647 Cobinamide + Biomass + 0.00309647 apo-ACP + 0.0250106 Peptidoglycan polymer (n-1 subunits)  (cytosol)

19. Peptidoglycan subunit synthesis
   Undecaprenyl-diphospho-N-acetylmuramoyl--N-acetylglucosamine-L-ala-D-glu-meso-2-6-diaminopimeloyl-D-ala-D-ala + Peptidoglycan polymer (n-1 subunits) <=> Bactoprenyl diphosphate + Peptidoglycan polymer (n subunits)  (cytosol)
   Genes: pbpC [UZ73_RS01365] and UZ73_RS11320

20. isohexadecanoyl-Diacylglycerol kinase, EC 2.7.1.107
   ATP + 1,2-Diisohexadecanoyl-sn-glycerol <=> ADP + 1,2-diisohexadecanoyl-sn-glycerol 3-phosphate  (cytosol)
   Genes: UZ73_RS14895

21. isohexadecanoyl-glycerol-3-phosphate O-acyltransferase, EC 2.3.1.15
   Glycerol-3-phosphate + fa6coa => CoA + 1-isohexadecanoyl-sn-glycerol 3-phosphate  (cytosol)
   Genes: plsY [UZ73_RS00830] and plsX [UZ73_RS03340]

22. 14-methyl-pentadecanoyl-ACP:[acyl-carrier-protein] transferase, EC 2.3.1.0
   CoA + 2 H+ + 14-methyl-pentadecanoyl-ACP <=> fa6coa + ACP  (cytosol)
   Genes: UZ73_RS05865 and fabD [UZ73_RS03330]

23. [Acyl-carrier-protein] acetyltransferase
   CoA + Myristoyl-ACP <=> Myristoyl-CoA + ACP  (cytosol)
   Genes: UZ73_RS05865 and fabD [UZ73_RS03330]

24. myristoyl-glycerol-3-phosphate O-acyltransferase, EC 2.3.1.15
   Glycerol-3-phosphate + Myristoyl-CoA => CoA + 1-tetradecanoyl-sn-glycerol 3-phosphate  (cytosol)
   Genes: plsX [UZ73_RS03340] and plsY [UZ73_RS00830]

25. myristoyl-1-acylglycerol-3-phosphate O-acyltransferase, EC 2.3.1.51
   H+ + Myristoyl-CoA + 1-tetradecanoyl-sn-glycerol 3-phosphate => CoA + 1,2-ditetradecanoyl-sn-glycerol 3-phosphate  (cytosol)
   Genes: UZ73_RS13705

26. stearyl-ACP:[acyl-carrier-protein] transferase, EC 2.3.1.3
   CoA + H+ + Octodecanoyl-ACP <=> strcoa + ACP  (cytosol)
   Genes: UZ73_RS05865 and fabD [UZ73_RS03330]

27. stearoyl-1-acylglycerol-3-phosphate O-acyltransferase, EC 2.3.1.51
   H+ + strcoa + 1-octadecanoyl-sn-glycerol 3-phosphate => CoA + 1,2-dioctadecanoyl-sn-glycerol 3-phosphate  (cytosol)
   Genes: UZ73_RS13705

28. 13-methyl-tetra-decanoyl-ACP:[acyl-carrier-protein] transferase, EC 2.3.1.0
   CoA + 2 H+ + 13-methyl-tetra-decanoyl-ACP <=> fa3coa + ACP  (cytosol)
   Genes: UZ73_RS05865 and fabD [UZ73_RS03330]

29. isopentadecanoyl-glycerol-3-phosphate O-acyltransferase, EC 2.3.1.15
   Glycerol-3-phosphate + fa3coa => CoA + 1-isopentadecanoyl-sn-glycerol 3-phosphate  (cytosol)
   Genes: plsX [UZ73_RS03340] and plsY [UZ73_RS00830]

30. isopentadecanoyl-1-acylglycerol-3-phosphate O-acyltransferase, EC 2.3.1.51
   fa3coa + 1-isopentadecanoyl-sn-glycerol 3-phosphate => CoA + H+ + 1,2-diisopentadecanoyl-sn-glycerol 3-phosphate  (cytosol)
   Genes: UZ73_RS13705

31. isopentadecanoyl-Diacylglycerol kinase, EC 2.7.1.107
   ATP + 1,2-Diisopentadecanoyl-sn-glycerol <=> ADP + 1,2-diisopentadecanoyl-sn-glycerol 3-phosphate  (cytosol)
   Genes: UZ73_RS14895

32. isopentadecanoyl-phosphatidate cytidylyltransferase, EC 2.7.7.41
   CTP + 1,2-diisopentadecanoyl-sn-glycerol 3-phosphate <=> PPi + H+ + CDP-1,2-diisopentadecanoylglycerol  (cytosol)
   Genes: UZ73_RS00420

33. isopentadecanoyl-CDPdiacylglycerol:sn-glycerol-3-phosphate 3-phosphatidyltransferase, EC 2.7.8.5
   Glycerol-3-phosphate + CDP-1,2-diisopentadecanoylglycerol <=> CMP + Diisopentadecanoylphosphatidylglycerophosphate  (cytosol)
   Genes: pgsA [UZ73_RS02205]

34. isopentadecanoyl-Phosphatidylglycerophosphate phosphohydrolase, EC 3.1.3.27
   H2O + Diisopentadecanoylphosphatidylglycerophosphate => Phosphate + H+ + Diisopentadecanoylphosphatidylglycerol  (cytosol)
   Genes: UZ73_RS14865

35. isopentadecanoyl-CDPdiacylglycerol-serine O-phosphatidyltransferase, EC 2.7.8.8
   L-Serine + CDP-1,2-diisopentadecanoylglycerol => CMP + 2 H+ + Diisopentadecanoylphosphatidylserine  (cytosol)
   Genes: pssA [UZ73_RS03685]

36. isopentadecanoyl-phosphatidylserine decarboxylase, EC 4.1.1.65
   2 H+ + Diisopentadecanoylphosphatidylserine <=> CO2 + Diisopentadecanoylphosphatidylethanolamine  (cytosol)
   Genes: asd [UZ73_RS10905]

37. 2-methylbutanoyl-CoA:[acyl-carrier-protein] transferase, EC 2.3.1.0
   2-Methylbutyryl-CoA + ACP <=> CoA + H+ + 2-methylbutyryl-ACP  (cytosol)
   Genes: UZ73_RS05865 and fabD [UZ73_RS03330]

38. 4-methyl-3-oxo-hexanoyl-ACP:malonyl-[acyl-carrier-protein] C-acyltransferase (decarboxylating), EC 2.3.1.0
   Malonyl-acyl-carrierprotein- + 2-methylbutyryl-ACP => CO2 + ACP + 4-methyl-3-oxo-hexanoyl-ACP  (cytosol)
   Genes: fabF [UZ73_RS03315] and UZ73_RS03335

39. 2-methylpropionyl-CoA:[acyl-carrier-protein] transferase, EC 2.3.1.0
   Isobutyryl-CoA + ACP <=> CoA + H+ + isobutyryl-ACP  (cytosol)
   Genes: UZ73_RS05865 and fabD [UZ73_RS03330]

40. 2-methylpropionyl-ACP:malonyl-[acyl-carrier-protein] C-acyltransferase (decarboxylating), EC 2.3.1.0
   Malonyl-acyl-carrierprotein- + isobutyryl-ACP => CO2 + ACP + 4-methyl-3-oxo-pentanoyl-ACP  (cytosol)
   Genes: fabF [UZ73_RS03315] and UZ73_RS03335

41. 14-methyl-hexa-decanoyl-ACP:[acyl-carrier-protein] transferase, EC 2.3.1.0
   CoA + 2 H+ + 14-methyl-hexa-decanoyl-ACP <=> fa12coa + ACP  (cytosol)
   Genes: UZ73_RS05865 and fabD [UZ73_RS03330]

42. anteisoheptadecanoyl-1-acylglycerol-3-phosphate O-acyltransferase, EC 2.3.1.51
   fa12coa + 1-anteisoheptadecanoyl-sn-glycerol 3-phosphate => CoA + H+ + 1,2-dianteisoheptadecanoyl-sn-glycerol 3-phosphate  (cytosol)
   Genes: UZ73_RS13705

43. anteisoheptadecanoyl-Diacylglycerol kinase, EC 2.7.1.107
   ATP + 1,2-Dianteisoheptadecanoyl-sn-glycerol <=> ADP + 1,2-dianteisoheptadecanoyl-sn-glycerol 3-phosphate  (cytosol)
   Genes: UZ73_RS14895

44. anteisoheptadecanoyl-phosphatidate cytidylyltransferase, EC 2.7.7.41
   CTP + 1,2-dianteisoheptadecanoyl-sn-glycerol 3-phosphate <=> PPi + H+ + CDP-1,2-dianteisoheptadecanoylglycerol  (cytosol)
   Genes: UZ73_RS00420

45. anteisoheptadecanoyl-CDPdiacylglycerol-serine O-phosphatidyltransferase, EC 2.7.8.8
   L-Serine + CDP-1,2-dianteisoheptadecanoylglycerol => CMP + 2 H+ + Dianteisoheptadecanoylphosphatidylserine  (cytosol)
   Genes: pssA [UZ73_RS03685]

46. anteisoheptadecanoyl-phosphatidylserine decarboxylase, EC 4.1.1.65
   2 H+ + Dianteisoheptadecanoylphosphatidylserine <=> CO2 + Dianteisoheptadecanoylphosphatidylethanolamine  (cytosol)
   Genes: asd [UZ73_RS10905]

47. anteisoheptadecanoyl-CDPdiacylglycerol:sn-glycerol-3-phosphate 3-phosphatidyltransferase, EC 2.7.8.5
   Glycerol-3-phosphate + CDP-1,2-dianteisoheptadecanoylglycerol <=> CMP + Dianteisoheptadecanoylphosphatidylglycerophosphate  (cytosol)
   Genes: pgsA [UZ73_RS02205]

48. anteisoheptadecanoyl-Phosphatidylglycerophosphate phosphohydrolase, EC 3.1.3.27
   H2O + Dianteisoheptadecanoylphosphatidylglycerophosphate => Phosphate + H+ + Dianteisoheptadecanoylphosphatidylglycerol  (cytosol)
   Genes: UZ73_RS14865

49. anteisoheptadecanoyl-glycerol-3-phosphate O-acyltransferase, EC 2.3.1.15
   Glycerol-3-phosphate + fa12coa => CoA + 1-anteisoheptadecanoyl-sn-glycerol 3-phosphate  (cytosol)
   Genes: plsX [UZ73_RS03340] and plsY [UZ73_RS00830]

50. 12-methyl-tetra-decanoyl-ACP:[acyl-carrier-protein] transferase, EC 2.3.1.0
   CoA + 2 H+ + 12-methyl-tetra-decanoyl-ACP <=> fa4coa + ACP  (cytosol)
   Genes: UZ73_RS05865 and fabD [UZ73_RS03330]

51. anteisopentadecanoyl-glycerol-3-phosphate O-acyltransferase, EC 2.3.1.15
   Glycerol-3-phosphate + fa4coa => CoA + 1-anteisopentadecanoyl-sn-glycerol 3-phosphate  (cytosol)
   Genes: plsX [UZ73_RS03340] and plsY [UZ73_RS00830]

52. anteisopentadecanoyl-1-acylglycerol-3-phosphate O-acyltransferase, EC 2.3.1.51
   fa4coa + 1-anteisopentadecanoyl-sn-glycerol 3-phosphate => CoA + H+ + 1,2-dianteisopentadecanoyl-sn-glycerol 3-phosphate  (cytosol)
   Genes: UZ73_RS13705

53. anteisopentadecanoyl-phosphatidate cytidylyltransferase, EC 2.7.7.41
   CTP + 1,2-dianteisopentadecanoyl-sn-glycerol 3-phosphate <=> PPi + H+ + CDP-1,2-dianteisopentadecanoylglycerol  (cytosol)
   Genes: UZ73_RS00420

54. anteisopentadecanoyl-CDPdiacylglycerol-serine O-phosphatidyltransferase, EC 2.7.8.8
   L-Serine + CDP-1,2-dianteisopentadecanoylglycerol => CMP + 2 H+ + Dianteisopentadecanoylphosphatidylserine  (cytosol)
   Genes: pssA [UZ73_RS03685]

55. anteisopentadecanoyl-phosphatidylserine decarboxylase, EC 4.1.1.65
   2 H+ + Dianteisopentadecanoylphosphatidylserine <=> CO2 + Dianteisopentadecanoylphosphatidylethanolamine  (cytosol)
   Genes: asd [UZ73_RS10905]

56. anteisopentadecanoyl-CDPdiacylglycerol:sn-glycerol-3-phosphate 3-phosphatidyltransferase, EC 2.7.8.5
   Glycerol-3-phosphate + CDP-1,2-dianteisopentadecanoylglycerol <=> CMP + Dianteisopentadecanoylphosphatidylglycerophosphate  (cytosol)
   Genes: pgsA [UZ73_RS02205]

57. anteisopentadecanoyl-Phosphatidylglycerophosphate phosphohydrolase, EC 3.1.3.27
   H2O + Dianteisopentadecanoylphosphatidylglycerophosphate => Phosphate + H+ + Dianteisopentadecanoylphosphatidylglycerol  (cytosol)
   Genes: UZ73_RS14865

58. anteisopentadecanoyl-Diacylglycerol kinase, EC 2.7.1.107
   ATP + 1,2-Dianteisopentadecanoyl-sn-glycerol <=> ADP + 1,2-dianteisopentadecanoyl-sn-glycerol 3-phosphate  (cytosol)
   Genes: UZ73_RS14895

59. 12-methyl-tridecanoyl-ACP:[acyl-carrier-protein] transferase, EC 2.3.1.0
   CoA + 2 H+ + 12-methyl-tridecanoyl-ACP <=> fa1coa + ACP  (cytosol)
   Genes: UZ73_RS05865 and fabD [UZ73_RS03330]

60. isotetradecanoyl-1-acylglycerol-3-phosphate O-acyltransferase, EC 2.3.1.51
   fa1coa + 1-isotetradecanoyl-sn-glycerol 3-phosphate => CoA + H+ + 1,2-diisotetradecanoyl-sn-glycerol 3-phosphate  (cytosol)
   Genes: UZ73_RS13705

61. isotetradecanoyl-phosphatidate cytidylyltransferase, EC 2.7.7.41
   CTP + 1,2-diisotetradecanoyl-sn-glycerol 3-phosphate <=> PPi + H+ + CDP-1,2-diisotetradecanoylglycerol  (cytosol)
   Genes: UZ73_RS00420

62. isotetradecanoyl-CDPdiacylglycerol-serine O-phosphatidyltransferase, EC 2.7.8.8
   L-Serine + CDP-1,2-diisotetradecanoylglycerol => CMP + 2 H+ + Diisotetradecanoylphosphatidylserine  (cytosol)
   Genes: pssA [UZ73_RS03685]

63. isotetradecanoyl-phosphatidylserine decarboxylase, EC 4.1.1.65
   2 H+ + Diisotetradecanoylphosphatidylserine <=> CO2 + Diisotetradecanoylphosphatidylethanolamine  (cytosol)
   Genes: asd [UZ73_RS10905]

64. isotetradecanoyl-CDPdiacylglycerol:sn-glycerol-3-phosphate 3-phosphatidyltransferase, EC 2.7.8.5
   Glycerol-3-phosphate + CDP-1,2-diisotetradecanoylglycerol <=> CMP + Diisotetradecanoylphosphatidylglycerophosphate  (cytosol)
   Genes: pgsA [UZ73_RS02205]

65. isotetradecanoyl-Phosphatidylglycerophosphate phosphohydrolase, EC 3.1.3.27
   H2O + Diisotetradecanoylphosphatidylglycerophosphate => Phosphate + H+ + Diisotetradecanoylphosphatidylglycerol  (cytosol)
   Genes: UZ73_RS14865

66. isotetradecanoyl-Diacylglycerol kinase, EC 2.7.1.107
   ATP + 1,2-Diisotetradecanoyl-sn-glycerol <=> ADP + 1,2-diisotetradecanoyl-sn-glycerol 3-phosphate  (cytosol)
   Genes: UZ73_RS14895

67. isotetradecanoyl-glycerol-3-phosphate O-acyltransferase, EC 2.3.1.15
   Glycerol-3-phosphate + fa1coa => CoA + 1-isotetradecanoyl-sn-glycerol 3-phosphate  (cytosol)
   Genes: plsX [UZ73_RS03340] and plsY [UZ73_RS00830]

68. 15-methyl-hexa-decanoyl-ACP:[acyl-carrier-protein] transferase, EC 2.3.1.0
   CoA + 2 H+ + 15-methyl-hexa-decanoyl-ACP <=> fa11coa + ACP  (cytosol)
   Genes: UZ73_RS05865 and fabD [UZ73_RS03330]

69. isoheptadecanoyl-glycerol-3-phosphate O-acyltransferase, EC 2.3.1.15
   Glycerol-3-phosphate + fa11coa => CoA + 1-isoheptadecanoyl-sn-glycerol 3-phosphate  (cytosol)
   Genes: plsY [UZ73_RS00830] and plsX [UZ73_RS03340]

70. isoheptadecanoyl-1-acylglycerol-3-phosphate O-acyltransferase, EC 2.3.1.51
   fa11coa + 1-isoheptadecanoyl-sn-glycerol 3-phosphate => CoA + H+ + 1,2-diisoheptadecanoyl-sn-glycerol 3-phosphate  (cytosol)
   Genes: UZ73_RS13705

71. isoheptadecanoyl-Diacylglycerol kinase, EC 2.7.1.107
   ATP + 1,2-Diisoheptadecanoyl-sn-glycerol <=> ADP + 1,2-diisoheptadecanoyl-sn-glycerol 3-phosphate  (cytosol)
   Genes: UZ73_RS14895

72. isoheptadecanoyl-phosphatidate cytidylyltransferase, EC 2.7.7.41
   CTP + 1,2-diisoheptadecanoyl-sn-glycerol 3-phosphate <=> PPi + H+ + CDP-1,2-diisoheptadecanoylglycerol  (cytosol)
   Genes: UZ73_RS00420

73. isoheptadecanoyl-CDPdiacylglycerol-serine O-phosphatidyltransferase, EC 2.7.8.8
   L-Serine + CDP-1,2-diisoheptadecanoylglycerol => CMP + 2 H+ + Diisoheptadecanoylphosphatidylserine  (cytosol)
   Genes: pssA [UZ73_RS03685]

74. isoheptadecanoyl-phosphatidylserine decarboxylase, EC 4.1.1.65
   2 H+ + Diisoheptadecanoylphosphatidylserine <=> CO2 + Diisoheptadecanoylphosphatidylethanolamine  (cytosol)
   Genes: asd [UZ73_RS10905]

75. isoheptadecanoyl-CDPdiacylglycerol:sn-glycerol-3-phosphate 3-phosphatidyltransferase, EC 2.7.8.5
   Glycerol-3-phosphate + CDP-1,2-diisoheptadecanoylglycerol <=> CMP + Diisoheptadecanoylphosphatidylglycerophosphate  (cytosol)
   Genes: pgsA [UZ73_RS02205]

76. isoheptadecanoyl-Phosphatidylglycerophosphate phosphohydrolase, EC 3.1.3.27
   H2O + Diisoheptadecanoylphosphatidylglycerophosphate => Phosphate + H+ + Diisoheptadecanoylphosphatidylglycerol  (cytosol)
   Genes: UZ73_RS14865

77. 3-methylbutanoyl-CoA:[acyl-carrier-protein] transferase, EC 2.3.1.0
   Isovaleryl-CoA + ACP <=> CoA + H+ + isovaleryl-ACP  (cytosol)
   Genes: UZ73_RS05865 and fabD [UZ73_RS03330]

78. 3-methylbutanoyl-ACP:malonyl-[acyl-carrier-protein] C-acyltransferase (decarboxylating), EC 2.3.1.0
   Malonyl-acyl-carrierprotein- + isovaleryl-ACP => CO2 + ACP + 5-methyl-3-oxo-hexanoyl-ACP  (cytosol)
   Genes: fabF [UZ73_RS03315] and UZ73_RS03335

79. 5-methyl-3-oxo-hexanoyl-ACP:NADP+ oxidoreductase, EC 1.1.1.0
   NADPH + H+ + 5-methyl-3-oxo-hexanoyl-ACP <=> NADP + 5-methyl-3-hydroxy-hexanoyl-ACP  (cytosol)
   Genes: fabG [UZ73_RS11865] and fabG [UZ73_RS03325] and UZ73_RS06940 and UZ73_RS05515 and UZ73_RS10335 and UZ73_RS15805 and UZ73_RS18440 and UZ73_RS14345 and UZ73_RS05550 and UZ73_RS16705 and UZ73_RS05015 and UZ73_RS00580 and UZ73_RS00575

80. 5-methyl-3-hydroxy-hexanoyl-ACP hydro-lyase, EC 4.2.1.0
   5-methyl-3-hydroxy-hexanoyl-ACP => H2O + 5-methyl-trans-hex-2-enoyl-ACP  (cytosol)

81. 5-methyl-trans-hex-2-enoyl-ACP:NAD+ oxidoreductase (A-specific), EC 1.3.1.0
   NADH + H+ + 5-methyl-trans-hex-2-enoyl-ACP => NAD + 5-methyl-hexanoyl-ACP  (cytosol)
   Genes: fabI [UZ73_RS14465]

82. 5-methyl-hexanoyl-ACP:malonyl-[acyl-carrier-protein] C-acyltransferase (decarboxylating), EC 2.3.1.0
   Malonyl-acyl-carrierprotein- + 5-methyl-hexanoyl-ACP => CO2 + ACP + 7-methyl-3-oxo-octanoyl-ACP  (cytosol)
   Genes: fabF [UZ73_RS03315] and UZ73_RS03335

83. 7-methyl-3-oxo-octanoyl-ACP:NADP+ oxidoreductase, EC 1.1.1.0
   NADPH + H+ + 7-methyl-3-oxo-octanoyl-ACP <=> NADP + 7-methyl-3-hydroxy-octanoyl-ACP  (cytosol)
   Genes: fabG [UZ73_RS11865] and fabG [UZ73_RS03325] and UZ73_RS06940 and UZ73_RS05515 and UZ73_RS10335 and UZ73_RS15805 and UZ73_RS18440 and UZ73_RS14345 and UZ73_RS05550 and UZ73_RS16705 and UZ73_RS05015 and UZ73_RS00580 and UZ73_RS00575

84. 7-methyl-3-hydroxy-octanoyl-ACP hydro-lyase, EC 4.2.1.0
   7-methyl-3-hydroxy-octanoyl-ACP => H2O + 7-methyl-trans-oct-2-enoyl-ACP  (cytosol)

85. 7-methyl-trans-oct-2-enoyl-ACP:NAD+ oxidoreductase (A-specific), EC 1.3.1.0
   NADH + H+ + 7-methyl-trans-oct-2-enoyl-ACP => NAD + 7-methyl-octanoyl-ACP  (cytosol)
   Genes: fabI [UZ73_RS14465]

86. 7-methyl-octanoyl-ACP:malonyl-[acyl-carrier-protein] C-acyltransferase (decarboxylating), EC 2.3.1.0
   Malonyl-acyl-carrierprotein- + 7-methyl-octanoyl-ACP => CO2 + ACP + 9-methyl-3-oxo-decanoyl-ACP  (cytosol)
   Genes: fabF [UZ73_RS03315] and UZ73_RS03335

87. 9-methyl-3-oxo-decanoyl-ACP:NADP+ oxidoreductase, EC 1.1.1.0
   NADPH + H+ + 9-methyl-3-oxo-decanoyl-ACP <=> NADP + 9-methyl-3-hydroxy-decanoyl-ACP  (cytosol)
   Genes: fabG [UZ73_RS11865] and fabG [UZ73_RS03325] and UZ73_RS06940 and UZ73_RS05515 and UZ73_RS10335 and UZ73_RS15805 and UZ73_RS18440 and UZ73_RS05550 and UZ73_RS14345 and UZ73_RS16705 and UZ73_RS05015 and UZ73_RS00580 and UZ73_RS00575

88. 9-methyl-3-hydroxy-decanoyl-ACP hydro-lyase, EC 4.2.1.0
   9-methyl-3-hydroxy-decanoyl-ACP => H2O + 9-methyl-trans-dec-2-enoyl-ACP  (cytosol)

89. 9-methyl-trans-dec-2-enoyl-ACP:NAD+ oxidoreductase (A-specific), EC 1.3.1.0
   NADH + H+ + 9-methyl-trans-dec-2-enoyl-ACP => NAD + 9-methyl-decanoyl-ACP  (cytosol)
   Genes: fabI [UZ73_RS14465]

90. 9-methyl-decanoyl-ACP:malonyl-[acyl-carrier-protein] C-acyltransferase (decarboxylating), EC 2.3.1.0
   Malonyl-acyl-carrierprotein- + 9-methyl-decanoyl-ACP => CO2 + ACP + 11-methyl-3-oxo-dodecanoyl-ACP  (cytosol)
   Genes: fabF [UZ73_RS03315] and UZ73_RS03335

91. 11-methyl-3-oxo-dodecanoyl-ACP:NADP+ oxidoreductase, EC 1.1.1.0
   NADPH + H+ + 11-methyl-3-oxo-dodecanoyl-ACP <=> NADP + 11-methyl-3-hydroxy-dodecanoyl-ACP  (cytosol)
   Genes: fabG [UZ73_RS11865] and fabG [UZ73_RS03325] and UZ73_RS06940 and UZ73_RS05515 and UZ73_RS10335 and UZ73_RS15805 and UZ73_RS18440 and UZ73_RS14345 and UZ73_RS05550 and UZ73_RS16705 and UZ73_RS05015 and UZ73_RS00580 and UZ73_RS00575

92. 11-methyl-3-hydroxy-dodecanoyl-ACP hydro-lyase, EC 4.2.1.0
   11-methyl-3-hydroxy-dodecanoyl-ACP => H2O + 11-methyl-trans-dodec-2-enoyl-ACP  (cytosol)

93. 11-methyl-trans-dodec-2-enoyl-ACP:NAD+ oxidoreductase (A-specific), EC 1.3.1.0
   NADH + H+ + 11-methyl-trans-dodec-2-enoyl-ACP => NAD + 11-methyl-dodecanoyl-ACP  (cytosol)
   Genes: fabI [UZ73_RS14465]

94. 11-methyl-dodecanoyl-ACP:malonyl-[acyl-carrier-protein] C-acyltransferase (decarboxylating), EC 2.3.1.0
   Malonyl-acyl-carrierprotein- + 11-methyl-dodecanoyl-ACP => CO2 + ACP + 13-methyl-3-oxo-tetra-decanoyl-ACP  (cytosol)
   Genes: fabF [UZ73_RS03315] and UZ73_RS03335

95. 13-methyl-3-oxo-tetra-decanoyl-ACP:NADP+ oxidoreductase, EC 1.1.1.0
   NADPH + H+ + 13-methyl-3-oxo-tetra-decanoyl-ACP <=> NADP + 13-methyl-3-hydroxy-tetra-decanoyl-ACP  (cytosol)
   Genes: fabG [UZ73_RS11865] and fabG [UZ73_RS03325] and UZ73_RS06940 and UZ73_RS05515 and UZ73_RS10335 and UZ73_RS15805 and UZ73_RS18440 and UZ73_RS05550 and UZ73_RS14345 and UZ73_RS16705 and UZ73_RS05015 and UZ73_RS00580 and UZ73_RS00575

96. 13-methyl-3-hydroxy-tetra-decanoyl-ACP hydro-lyase, EC 4.2.1.0
   13-methyl-3-hydroxy-tetra-decanoyl-ACP => H2O + 13-methyl-trans-tetra-dec-2-enoyl-ACP  (cytosol)

97. 13-methyl-trans-tetra-dec-2-enoyl-ACP:NAD+ oxidoreductase (A-specific), EC 1.3.1.0
   NADH + H+ + 13-methyl-trans-tetra-dec-2-enoyl-ACP => NAD + 13-methyl-tetra-decanoyl-ACP  (cytosol)
   Genes: fabI [UZ73_RS14465]

98. 13-methyl-tetra-decanoyl-ACP:malonyl-[acyl-carrier-protein] C-acyltransferase (decarboxylating), EC 2.3.1.0
   Malonyl-acyl-carrierprotein- + 13-methyl-tetra-decanoyl-ACP => CO2 + ACP + 15-methyl-3-oxo-hexa-decanoyl-ACP  (cytosol)
   Genes: fabF [UZ73_RS03315] and UZ73_RS03335

99. 15-methyl-3-oxo-hexa-decanoyl-ACP:NADP+ oxidoreductase, EC 1.1.1.0
   NADPH + H+ + 15-methyl-3-oxo-hexa-decanoyl-ACP <=> NADP + 15-methyl-3-hydroxy-hexa-decanoyl-ACP  (cytosol)
   Genes: fabG [UZ73_RS11865] and fabG [UZ73_RS03325] and UZ73_RS06940 and UZ73_RS05515 and UZ73_RS10335 and UZ73_RS15805 and UZ73_RS18440 and UZ73_RS14345 and UZ73_RS05550 and UZ73_RS16705 and UZ73_RS05015 and UZ73_RS00580 and UZ73_RS00575

100. 15-methyl-3-hydroxy-hexa-decanoyl-ACP hydro-lyase, EC 4.2.1.0
   15-methyl-3-hydroxy-hexa-decanoyl-ACP => H2O + 15-methyl-trans-hexa-dec-2-enoyl-ACP  (cytosol)

101. 15-methyl-trans-hexa-dec-2-enoyl-ACP:NAD+ oxidoreductase (A-specific), EC 1.3.1.0
   NADH + H+ + 15-methyl-trans-hexa-dec-2-enoyl-ACP => NAD + 15-methyl-hexa-decanoyl-ACP  (cytosol)
   Genes: fabI [UZ73_RS14465]

102. 4-methyl-3-oxo-pentanoyl-ACP:NADP+ oxidoreductase, EC 1.1.1.0
   NADPH + H+ + 4-methyl-3-oxo-pentanoyl-ACP <=> NADP + 4-methyl-3-hydroxy-pentanoyl-ACP  (cytosol)
   Genes: fabG [UZ73_RS11865] and fabG [UZ73_RS03325] and UZ73_RS06940 and UZ73_RS05515 and UZ73_RS10335 and UZ73_RS15805 and UZ73_RS18440 and UZ73_RS14345 and UZ73_RS05550 and UZ73_RS16705 and UZ73_RS05015 and UZ73_RS00580 and UZ73_RS00575

103. 4-methyl-3-oxo-hexanoyl-ACP:NADP+ oxidoreductase, EC 1.1.1.0
   NADPH + H+ + 4-methyl-3-oxo-hexanoyl-ACP <=> NADP + 4-methyl-3-hydroxy-hexanoyl-ACP  (cytosol)
   Genes: fabG [UZ73_RS11865] and fabG [UZ73_RS03325] and UZ73_RS06940 and UZ73_RS05515 and UZ73_RS10335 and UZ73_RS15805 and UZ73_RS18440 and UZ73_RS05550 and UZ73_RS14345 and UZ73_RS16705 and UZ73_RS05015 and UZ73_RS00580 and UZ73_RS00575

104. 4-methyl-3-hydroxy-hexanoyl-ACP hydro-lyase, EC 4.2.1.0
   4-methyl-3-hydroxy-hexanoyl-ACP => H2O + 4-methyl-trans-hex-2-enoyl-ACP  (cytosol)

105. 4-methyl-trans-hex-2-enoyl-ACP:NAD+ oxidoreductase (A-specific), EC 1.3.1.0
   NADH + H+ + 4-methyl-trans-hex-2-enoyl-ACP => NAD + 4-methyl-hexanoyl-ACP  (cytosol)
   Genes: fabI [UZ73_RS14465]

106. 4-methyl-hexanoyl-ACP:malonyl-[acyl-carrier-protein] C-acyltransferase (decarboxylating), EC 2.3.1.0
   Malonyl-acyl-carrierprotein- + 4-methyl-hexanoyl-ACP => CO2 + ACP + 6-methyl-3-oxo-octanoyl-ACP  (cytosol)
   Genes: fabF [UZ73_RS03315] and UZ73_RS03335

107. 6-methyl-3-oxo-octanoyl-ACP:NADP+ oxidoreductase, EC 1.1.1.0
   NADPH + H+ + 6-methyl-3-oxo-octanoyl-ACP <=> NADP + 6-methyl-3-hydroxy-octanoyl-ACP  (cytosol)
   Genes: fabG [UZ73_RS11865] and fabG [UZ73_RS03325] and UZ73_RS06940 and UZ73_RS05515 and UZ73_RS10335 and UZ73_RS15805 and UZ73_RS18440 and UZ73_RS05550 and UZ73_RS14345 and UZ73_RS16705 and UZ73_RS05015 and UZ73_RS00580 and UZ73_RS00575

108. 6-methyl-3-hydroxy-octanoyl-ACP hydro-lyase, EC 4.2.1.0
   6-methyl-3-hydroxy-octanoyl-ACP => H2O + 6-methyl-trans-oct-2-enoyl-ACP  (cytosol)

109. 6-methyl-trans-oct-2-enoyl-ACP:NAD+ oxidoreductase (A-specific), EC 1.3.1.0
   NADH + H+ + 6-methyl-trans-oct-2-enoyl-ACP => NAD + 6-methyl-octanoyl-ACP  (cytosol)
   Genes: fabI [UZ73_RS14465]

110. 6-methyl-octanoyl-ACP:malonyl-[acyl-carrier-protein] C-acyltransferase (decarboxylating), EC 2.3.1.0
   Malonyl-acyl-carrierprotein- + 6-methyl-octanoyl-ACP => CO2 + ACP + 8-methyl-3-oxo-decanoyl-ACP  (cytosol)
   Genes: fabF [UZ73_RS03315] and UZ73_RS03335

111. 8-methyl-3-oxo-decanoyl-ACP:NADP+ oxidoreductase, EC 1.1.1.0
   NADPH + H+ + 8-methyl-3-oxo-decanoyl-ACP <=> NADP + 8-methyl-3-hydroxy-decanoyl-ACP  (cytosol)
   Genes: fabG [UZ73_RS11865] and fabG [UZ73_RS03325] and UZ73_RS06940 and UZ73_RS05515 and UZ73_RS10335 and UZ73_RS15805 and UZ73_RS18440 and UZ73_RS14345 and UZ73_RS05550 and UZ73_RS16705 and UZ73_RS05015 and UZ73_RS00580 and UZ73_RS00575

112. 8-methyl-3-hydroxy-decanoyl-ACP hydro-lyase, EC 4.2.1.0
   8-methyl-3-hydroxy-decanoyl-ACP => H2O + 8-methyl-trans-dec-2-enoyl-ACP  (cytosol)

113. 8-methyl-trans-dec-2-enoyl-ACP:NAD+ oxidoreductase (A-specific), EC 1.3.1.0
   NADH + H+ + 8-methyl-trans-dec-2-enoyl-ACP => NAD + 8-methyl-decanoyl-ACP  (cytosol)
   Genes: fabI [UZ73_RS14465]

114. 8-methyl-decanoyl-ACP:malonyl-[acyl-carrier-protein] C-acyltransferase (decarboxylating), EC 2.3.1.0
   Malonyl-acyl-carrierprotein- + 8-methyl-decanoyl-ACP => CO2 + ACP + 10-methyl-3-oxo-dodecanoyl-ACP  (cytosol)
   Genes: fabF [UZ73_RS03315] and UZ73_RS03335

115. 10-methyl-3-oxo-dodecanoyl-ACP:NADP+ oxidoreductase, EC 1.1.1.0
   NADPH + H+ + 10-methyl-3-oxo-dodecanoyl-ACP <=> NADP + 10-methyl-3-hydroxy-dodecanoyl-ACP  (cytosol)
   Genes: fabG [UZ73_RS11865] and fabG [UZ73_RS03325] and UZ73_RS06940 and UZ73_RS05515 and UZ73_RS10335 and UZ73_RS15805 and UZ73_RS18440 and UZ73_RS05550 and UZ73_RS14345 and UZ73_RS16705 and UZ73_RS05015 and UZ73_RS00580 and UZ73_RS00575